A KEGG organism pathway
Organism: Vibrio cholerae O1 MJ-1236 (Prokaryotes > Bacteria > other Gammaproteobacteria > Vibrio)
Projected from a reference pathway through KEGG orthologs, so not all of it need apply to this organism.

Reaction sequence 1
1) 5-Phospho-alpha-D-ribose 1-diphosphate <=> 1-(5-Phospho-D-ribosyl)-ATP. 1-(5-Phospho-D-ribosyl)-ATP + Diphosphate <=> ATP + 5-Phospho-alpha-D-ribose 1-diphosphate (R01071, EC 2.4.2.17). Catalysed by ATP phosphoribosyltransferase: VCD_003210.
2) 1-(5-Phospho-D-ribosyl)-ATP => Phosphoribosyl-AMP. 1-(5-Phospho-D-ribosyl)-ATP + H2O <=> Phosphoribosyl-AMP + Diphosphate (R04035, EC 3.6.1.31). Catalysed by phosphoribosyl-AMP cyclohydrolase / phosphoribosyl-ATP pyrophosphohydrolase: VCD_003203.
3) Phosphoribosyl-AMP => 5-(5-Phospho-D-ribosylaminoformimino)-1-(5-phosphoribosyl)-imidazole-4-carboxamide. Phosphoribosyl-AMP + H2O <=> 5-(5-Phospho-D-ribosylaminoformimino)-1-(5-phosphoribosyl)-imidazole-4-carboxamide (R04037, EC 3.5.4.19). Catalysed by phosphoribosyl-AMP cyclohydrolase / phosphoribosyl-ATP pyrophosphohydrolase: VCD_003203.
4) 5-(5-Phospho-D-ribosylaminoformimino)-1-(5-phosphoribosyl)-imidazole-4-carboxamide <=> N-(5'-Phospho-D-1'-ribulosylformimino)-5-amino-1-(5''-phospho-D-ribosyl)-4-imidazolecarboxamide (R04640, EC 5.3.1.16). Catalysed by phosphoribosylformimino-5-aminoimidazole carboxamide ribotide isomerase: VCD_003205.
5) N-(5'-Phospho-D-1'-ribulosylformimino)-5-amino-1-(5''-phospho-D-ribosyl)-4-imidazolecarboxamide => D-erythro-1-(Imidazol-4-yl)glycerol 3-phosphate. N-(5'-Phospho-D-1'-ribulosylformimino)-5-amino-1-(5''-phospho-D-ribosyl)-4-imidazolecarboxamide + L-Glutamine <=> D-erythro-1-(Imidazol-4-yl)glycerol 3-phosphate + 1-(5'-Phosphoribosyl)-5-amino-4-imidazolecarboxamide + L-Glutamate (R04558, EC 4.3.2.10). Catalysed by imidazole glycerol-phosphate synthase subunit HisF: VCD_003204; imidazole glycerol-phosphate synthase subunit HisH: VCD_003206.
6) D-erythro-1-(Imidazol-4-yl)glycerol 3-phosphate => 3-(Imidazol-4-yl)-2-oxopropyl phosphate. D-erythro-1-(Imidazol-4-yl)glycerol 3-phosphate <=> 3-(Imidazol-4-yl)-2-oxopropyl phosphate + H2O (R03457, EC 4.2.1.19). Catalysed by imidazoleglycerol-phosphate dehydratase / histidinol-phosphatase: VCD_003207.
7) 3-(Imidazol-4-yl)-2-oxopropyl phosphate <=> L-Histidinol phosphate. L-Histidinol phosphate + 2-Oxoglutarate <=> 3-(Imidazol-4-yl)-2-oxopropyl phosphate + L-Glutamate (R03243, EC 2.6.1.9). Catalysed by histidinol-phosphate aminotransferase: VCD_003208.
8) L-Histidinol phosphate => L-Histidinol. L-Histidinol phosphate + H2O <=> L-Histidinol + Orthophosphate (R03013, EC 3.1.3.15). Catalysed by imidazoleglycerol-phosphate dehydratase / histidinol-phosphatase: VCD_003207.
9) L-Histidinol => L-Histidinal. L-Histidinol + NAD+ <=> L-Histidinal + NADH + H+ (R03012, EC 1.1.1.23). Catalysed by histidinol dehydrogenase: VCD_003209.
10) L-Histidinal => L-Histidine. L-Histidinal + H2O + NAD+ <=> L-Histidine + NADH + H+ (R01163, EC 1.1.1.23). Catalysed by histidinol dehydrogenase: VCD_003209.

Reaction sequence 2 (genes listed for only part of it)
1) L-Histidine => Urocanate. L-Histidine <=> Urocanate + Ammonia (R01168, EC 4.3.1.3). Catalysed by histidine ammonia-lyase: VCD_003142.
2) Urocanate => 4-Imidazolone-5-propanoate. 4-Imidazolone-5-propanoate <=> Urocanate + H2O (R02914, EC 4.2.1.49). Catalysed by urocanate hydratase: VCD_003141.
3) 4-Imidazolone-5-propanoate => N-Formimino-L-glutamate. 4-Imidazolone-5-propanoate + H2O <=> N-Formimino-L-glutamate (R02288, EC 3.5.2.7). Catalysed by imidazolonepropionase: VCD_003139.
4) N-Formimino-L-glutamate => N-Formyl-L-glutamate. Reaction R02286. No gene is listed for this step.
5) N-Formyl-L-glutamate => L-Glutamate. Reaction R00525. No gene is listed for this step.
Alternative to steps 4-5: N-Formimino-L-glutamate => L-Glutamate. N-Formimino-L-glutamate + H2O <=> L-Glutamate + Formamide (R02285, EC 3.5.3.8). Catalysed by formiminoglutamase: VCD_003140.

Further reactions
L-Glutamate + L-Cysteine => gamma-L-Glutamyl-L-cysteine. ATP + L-Glutamate + L-Cysteine <=> ADP + Orthophosphate + gamma-L-Glutamyl-L-cysteine (R00894, EC 6.3.2.2). Catalysed by glutamate---cysteine ligase: VCD_001050.
Imidazole-4-acetaldehyde => Imidazole-4-acetate. Imidazole-4-acetaldehyde + NAD+ + H2O <=> Imidazole-4-acetate + NADH + H+ (R04065, EC 1.2.1.3). Catalysed by aldehyde dehydrogenase (NAD+): VCD_003508.

The pathway described above: Histidine metabolism - Vibrio cholerae O1 MJ-1236
KEGG pathway vcj00340
Class: Metabolism > Amino acid metabolism

Modules complete in this genome
Histidine biosynthesis, PRPP => histidine (M00026)
Histidine degradation, histidine => N-formiminoglutamate => glutamate (M00045)
